Nucleotide Metabolism in an organism or community that the file does not name
Subsystem of iMG746.kb.fix (nidhi112000/iMG746), a genome-scale metabolic model of an organism or community that the file does not name. It holds 4 reactions and 4 genes.
The model file names no subsystems; reactions are grouped by the subsystem or pathway that their identifiers have in BiGG, VMH, KEGG or MetaCyc, so a group may be only a fragment of its pathway.

1. nucleoside triphosphate phosphohydrolase, EC 3.6.1.15
   dATP + H2O → dADP + H+ + Phosphate  (cytosol)
   Genes: MBAR_RS01555
   Rhea 51909; MetaNetX MNXR102042

2. nucleoside triphosphate phosphohydrolase, EC 3.6.1.15
   dCTP + H2O → dCDP + H+ + Phosphate  (cytosol)
   Genes: MBAR_RS01555
   MetaNetX MNXR102046

3. adenylate kinase (Inorganic triphosphate)
   AMP + Triphosphate ⇌ ADP + PPi  (cytosol)
   Genes: MBAR_RS00550
   MetaNetX MNXR95451

4. dihydroorotic acid dehydrogenase (f420)
   S-Dihydroorotate + coenzyme ferredoxin 420-2 (oxidized) + H+ ⇌ coenzyme ferredoxin 420-2 (reduced) + Orotate  (cytosol)
   Genes: MBAR_RS07835 and MBAR_RS07830
   MetaNetX MNXR97422